Starch and sucrose metabolism - Colwellia sp. MT41
KEGG pathway com00500
Organism: Colwellia sp. MT41 (Prokaryotes > Bacteria > other Gammaproteobacteria > Colwellia)
Genes are placed on KEGG's reference pathway by orthology. The organism may not use every step.
Class: Metabolism > Carbohydrate metabolism

## Reactions
* D-Glucose 1-phosphate => UDP-glucose. UTP + D-Glucose 1-phosphate <=> Diphosphate + UDP-glucose (R00289, EC 2.7.7.9). Catalysed by UTP--glucose-1-phosphate uridylyltransferase: CMT41_02280, CMT41_10595.
* Starch => D-Glucose 1-phosphate. Starch + Orthophosphate <=> Amylose + D-Glucose 1-phosphate (R02111, EC 2.4.1.1). Catalysed by pullulanase: CMT41_03750, CMT41_03755, CMT41_03770.
* D-Glucose 1-phosphate <=> D-Glucose 6-phosphate (R08639, EC 5.4.2.2). Catalysed by phosphoglucomutase: CMT41_06080.
* D-Glucose => D-Glucose 6-phosphate. ATP + D-Glucose <=> ADP + D-Glucose 6-phosphate (R00299, EC 2.7.1.2). Catalysed by glucokinase: CMT41_03640, CMT41_12930.
* D-Glucose 6-phosphate <=> D-Fructose 6-phosphate (R00771, EC 5.3.1.9). Catalysed by glucose-6-phosphate isomerase: CMT41_02285, pgi (CMT41_03895).
* Cellobiose => D-Glucose. Cellobiose + H2O <=> 2 D-Glucose (R00306, EC 3.2.1.21). Catalysed by beta-glucosidase: CMT41_12845, CMT41_12905; beta-glucosidase: CMT41_12915.
* Cellulose => Cellodextrin. Cellulose + H2O <=> Cellulose + Cellodextrin (R11307, EC 3.2.1.4). Catalysed by endoglucanase: CMT41_12815.
* Cellodextrin => Cellobiose + D-Glucose. Cellodextrin + (n-2) H2O <=> (n-2) D-Glucose + Cellobiose (R02887, EC 3.2.1.21). Catalysed by beta-glucosidase: CMT41_12845, CMT41_12905; beta-glucosidase: CMT41_12915.
* Cellodextrin <=> Cellobiose (R11308, EC 3.2.1.4). Catalysed by endoglucanase: CMT41_12815.
* Maltose => D-Glucose. Maltose + H2O <=> 2 D-Glucose (R00028, EC 3.2.1.20). Catalysed by alpha-glucosidase: CMT41_03650.
* Sucrose => D-Glucose + D-Fructose. Sucrose + H2O <=> D-Fructose + D-Glucose (R00801, EC 3.2.1.20). Catalysed by alpha-glucosidase: CMT41_03650.
* beta-D-Glucoside => D-Glucose. beta-D-Glucoside + H2O <=> D-Glucose + ROH (R03527, EC 3.2.1.21). Catalysed by beta-glucosidase: CMT41_12845, CMT41_12905; beta-glucosidase: CMT41_12915.
